KBase model GCF_000517605.1: Carotenoid biosynthesis
Organism: Rhizobium leguminosarum bv. trifolii WSM1689
3 reactions and 1 gene.
The model file names no subsystems; reactions are grouped by the subsystem or pathway that their identifiers have in BiGG, VMH, KEGG or MetaCyc, so a group may be only a fragment of its pathway.

- 2 Geranylgeranyl diphosphate -> PPi + H+ + Prephytoene diphosphate in the cytosol. Geranylgeranyl-diphosphate:geranylgeranyl-diphosphate geranylgeranyltransferase (EC 2.5.1.32, 2.5.1.99), encoded by RLEG3_RS08625.
- Prephytoene diphosphate -> PPi + H+ + 15-cis-Phytoene in the cytosol. prephytoene diphosphate:geranylgeranyl-diphosphate geranylgeranyltransferase (EC 2.5.1.32), encoded by RLEG3_RS08625.
- Prephytoene diphosphate -> PPi + H+ + Phytoene in the cytosol. prephytoene diphosphate:geranylgeranyl-diphosphate geranylgeranyltransferase (EC 2.5.1.32), encoded by RLEG3_RS08625.